One subsystem of ModelinRefCondition_pppg9 (SystemsBioinformatics/cbmpy), a genome-scale metabolic model of an organism or community that the file does not name: 17 reactions.
The model file names no subsystems; reactions are grouped by the subsystem or pathway that their identifiers have in BiGG, VMH, KEGG or MetaCyc, so a group may be only a fragment of its pathway.

reaction | equation | compartment | EC | gene rule | PMID
CTP synthase (glutamine) | ATP + H2O + L-Glutamine + UTP => ADP + 2 H+ + Phosphate + L-Glutamate + CTP | cytosol | 6.3.4.2 | - | -
aspartate carbamoyltransferase | L-Aspartate + Carbamoyl phosphate => H+ + Phosphate + N-Carbamoyl-L-aspartate | cytosol | 2.1.3.2 | - | -
dihydroorotase | H2O + (S)-Dihydroorotate <=> H+ + N-Carbamoyl-L-aspartate | cytosol | 3.5.2.3 | - | -
adenylosuccinate lyase | (S)-2-[5-Amino-1-(5-phospho-D-ribosyl)imidazole-4-carboxamido]succinate <=> 5-Amino-1-(5-Phospho-D-ribosyl)imidazole-4-carboxamide + Fumarate | cytosol | 4.3.2.2 | - | -
phosphoribosylaminoimidazolecarboxamide formyltransferase | 5-Amino-1-(5-Phospho-D-ribosyl)imidazole-4-carboxamide + 10-Formyltetrahydrofolate <=> 5-Formamido-1-(5-phospho-D-ribosyl)imidazole-4-carboxamide + 5,6,7,8-Tetrahydrofolate | cytosol | 2.1.2.3 | - | -
IMP cyclohydrolase | H2O + IMP <=> 5-Formamido-1-(5-phospho-D-ribosyl)imidazole-4-carboxamide | cytosol | 2.1.2.3, 3.5.4.10 | - | -
phosphoribosylglycinamide formyltransferase | 10-Formyltetrahydrofolate + N1-(5-Phospho-D-ribosyl)glycinamide <=> H+ + 5,6,7,8-Tetrahydrofolate + N2-Formyl-N1-(5-phospho-D-ribosyl)glycinamide | cytosol | 2.1.2.2 | - | -
phosphoribosylformylglycinamidine synthase | ATP + H2O + L-Glutamine + N2-Formyl-N1-(5-phospho-D-ribosyl)glycinamide => ADP + H+ + Phosphate + L-Glutamate + 2-(Formamido)-N1-(5-phospho-D-ribosyl)acetamidine | cytosol | 6.3.5.3 | - | -
phosphoribosylaminoimidazole synthase | ATP + 2-(Formamido)-N1-(5-phospho-D-ribosyl)acetamidine => ADP + 2 H+ + Phosphate + 5-amino-1-(5-phospho-D-ribosyl)imidazole | cytosol | 6.3.3.1 | - | -
adenylsuccinate lyase | N6-(1,2-Dicarboxyethyl)-AMP <=> AMP + Fumarate | cytosol | 4.3.2.2 | - | -
IMP dehydrogenase | Nicotinamide adenine dinucleotide + H2O + IMP => H+ + Nicotinamide adenine dinucleotide - reduced + Xanthosine 5'-phosphate | cytosol | 1.1.1.205 | - | -
GMP synthase | ATP + Ammonium + Xanthosine 5'-phosphate => 2 H+ + Diphosphate + AMP + GMP | cytosol | 6.3.5.2 | - | -
GMP synthase | ATP + H2O + L-Glutamine + Xanthosine 5'-phosphate => 2 H+ + Diphosphate + L-Glutamate + AMP + GMP | cytosol | 6.3.5.2 | - | -
adenylosuccinate synthase | GTP + L-Aspartate + IMP => 2 H+ + Phosphate + N6-(1,2-Dicarboxyethyl)-AMP + GDP | cytosol | 6.3.4.4 | - | -
orotidine-5'-phosphate decarboxylase | H+ + Orotidine 5'-phosphate => CO2 + UMP | cytosol | 4.1.1.23 | - | -
orotate phosphoribosyltransferase | Diphosphate + Orotidine 5'-phosphate <=> 5-Phospho-alpha-D-ribose 1-diphosphate + Orotate | cytosol | 2.4.2.10 | - | -
glutamine phosphoribosyldiphosphate amidotransferase | H2O + L-Glutamine + 5-Phospho-alpha-D-ribose 1-diphosphate => Diphosphate + L-Glutamate + 5-Phospho-beta-D-ribosylamine | cytosol | 2.4.2.14 | - | -

Subsystem: Purine and Pyrimidine Biosynthesis